EMBL GEMs Prevotella amnii DSM 23384 JCM 14753: Alanine and Aspartate Metabolism
Organism: Prevotella amnii DSM 23384 JCM 14753
9 reactions and 7 genes.
The model file names no subsystems; reactions are grouped by the subsystem or pathway that their identifiers have in BiGG, VMH, KEGG or MetaCyc, so a group may be only a fragment of its pathway.

1. Alanine racemase, EC 5.1.1.1
   L-Alanine <=> D-Alanine  (cytosol)
   Genes: WP_019036722.1

2. L-alanine transaminase, EC 2.6.1.2
   2-Oxoglutarate + L-Alanine <=> L-Glutamate + Pyruvate  (cytosol)
   Genes: WP_019036556.1

3. Aspartate transaminase, EC 2.6.1.1
   2-Oxoglutarate + L-Aspartate <=> L-Glutamate + Oxaloacetate  (cytosol)
   Genes: WP_019035581.1 or WP_019036556.1

4. Aspartate semialdehyde dehydrogenase  irreversible, EC 1.2.1.11
   4-Phospho-L-aspartate + H+ + NADPH => L-Aspartate 4-semialdehyde + NADP+ + Phosphate  (cytosol)
   Genes: WP_019036280.1

5. L-asparaginase, EC 3.5.1.38
   L-Asparagine + H2O => L-Aspartate + Ammonium  (periplasm)
   Genes: WP_019035515.1

6. L-asparaginase, EC 3.5.1.38
   L-Asparagine + H2O => L-Aspartate + Ammonium  (cytosol)
   Genes: WP_019035515.1

7. Asparagine synthetase, EC 6.3.1.1
   L-Aspartate + ATP + Ammonium => AMP + L-Asparagine + H+ + Diphosphate  (cytosol)

8. L-aspartate oxidase, EC 1.4.3.2
   L-Aspartate + H2O + O2 => Hydrogen peroxide + Ammonium + Oxaloacetate  (cytosol)
   Genes: WP_008448044.1

9. L-aspartase, EC 4.3.1.1
   L-Aspartate => Fumarate + Ammonium  (cytosol)
   Genes: WP_019035478.1